# Cardiolipin Biosynthesis CL(10:0/12:0/23:1(11Z)/27:0) (SMP0003183, PW003981)

Organism: Saccharomyces cerevisiae
Category: Metabolite Pathway / Metabolic

## Description
The biosynthesis of cardiolipin (CL) begins in the endoplasmic reticulum. Glycerone phosphate interacts with an NADPH resulting in the release of NADP and glycerol 3-phosphate. Glycerol 3-phosphate reacts with glycerol-3-phosphate O-acyltransferase resulting in the release of 1-acyl-sn-glycerol 3-phosphate (lysophosphatidic acid or LysoPA). The resulting compound reacts with an acyl-CoA via lysophosphatidate acyltransferase, resulting in the release of a phosphatidic acid (PA or 1,2-diacyl-sn-glycerol 3-phosphate). Phosphatidic acid is transported to the mitochondrial outer membrane. Once in, it gets transported into the mitochondrial inner membrane. The phosphatidic acid reacts with cytidine triphosphate through a phosphatidate cytidyltransferase resulting in the release of a CDP-diacylglycerol (CDP-DG). The resulting compound reacts with a glycerol 3-phosphate through a CDP-diacylglycerol-glycerol-3-phosphate 3-phosphatidyltransferase resulting in the release of cytidine monophosphate and phosphatidylglycerophosphate (PGP). PGP reacts with phosphatidylglycerophosphatase GEP4 resulting in the release of phosphatidylglycerol (PG). PG reacts with a CDP-DG through a cardiolipin synthase resulting in the release of CL and cytidine monophosphate. Cardiolipin remodelling begins with the removal of an acyl chain to form 1-monolysocardiolipin (1-MLCL) via the lipase Cld1p. This is followed by the enzyme Taz1p transferring an acyl chain from a phospholipid (e.g. phosphatidylcholine) to reform cardiolipin.

## Reactions
1. Hydrogen Ion + Glycerone phosphate + NADPH => NADP + Glycerol 3-phosphate
2. (2E)-Hexadecenoyl-CoA + Glycerol 3-phosphate => Coenzyme A + 1-palmitoylglycerol 3-phosphate; enzyme: Glycerol-3-phosphate O-acyltransferase (GPT2, SCT1)
3. Palmityl-CoA + 1-palmitoylglycerol 3-phosphate => Coenzyme A + PA(10:0/12:0); enzyme: oleoyl-CoA: lysophosphatidate acyltransferase (LOA1, ALE1, TGL4, SLC1, TGL5)
4. Transport: PA(10:0/12:0) [Endoplasmic Reticulum] => PA(10:0/12:0) [Mitochondrial Outer Membrane]; transporter: ERMES COMPLEX (MMM1, MDM12, MDM10, MDM34)
5. Transport: PA(10:0/12:0) [Mitochondrial Outer Membrane] => PA(10:0/12:0) [Inner Membrane]; transporter: Ups1/Mdm35p heterodimer (UPS1, MDM35)
6. PA(10:0/12:0) + Cytidine triphosphate + Hydrogen Ion => CDP-DG(10:0/12:0) + Pyrophosphate; enzyme: Phosphatidate cytidylyltransferase (CDS1, TAM41); EC 2.7.7.41
7. CDP-DG(10:0/12:0) + Glycerol 3-phosphate => Cytidine monophosphate + PGP(16:0/16:0) + Hydrogen Ion; enzyme: CDP-diacylglycerol--glycerol-3-phosphate 3-phosphatidyltransferase (PGS1); EC 2.7.8.5
8. Water + PGP(16:0/16:0) => PG(16:0/16:0) + Phosphate; enzyme: Phosphatidylglycerophosphatase GEP4, mitochondrial (GEP4); EC 3.1.3.27
9. PG(16:0/16:0) + CDP-DG(23:1(11Z)/27:0) => Cytidine monophosphate + CL(10:0/12:0/23:1(11Z)/27:0) + Hydrogen Ion; enzyme: Cardiolipin synthase (CMP-forming) (CRD1); EC 2.7.8.41
10. CL(10:0/12:0/23:1(11Z)/27:0) => CL(10:0/12:0/23:1(11Z)/27:0) (the change is not specified)
11. CL(10:0/12:0/23:1(11Z)/27:0) => 1-MLCL(0:0/16:0/16:0/16:0); enzyme: lipase Cldp1 (CENPK1137D_3078)
12. 1-MLCL(0:0/16:0/16:0/16:0) => 2-MLCL(16:0/16:0/16:0/0:0)
13. 2-MLCL(16:0/16:0/16:0/0:0) => 2-MLCL(16:0/16:0/16:0/0:0) (the change is not specified)
14. 2-MLCL(16:0/16:0/16:0/0:0) => CL(10:0/12:0/23:1(11Z)/27:0); enzyme: transacylase Taz1p (CENPK1137D_1833)

## Proteins
Glycerol-3-phosphate O-acyltransferase 2 (GPT2, P36148); Glycerol-3-phosphate O-acyltransferase 1 (SCT1, P32784); acyl-CoA:lyso-phospholipid acyltransferase (ALE1, Q08548); Probable 1-acyl-sn-glycerol-3-phosphate acyltransferase (SLC1, P33333); Lipase 4 (TGL4, P36165); Lysophosphatidic acid:oleoyl-CoA acyltransferase 1 (LOA1, Q06508); Lipase 5 (TGL5, Q12043); CDP-diacylglycerol--glycerol-3-phosphate 3-phosphatidyltransferase (PGS1, P25578); Phosphatidate cytidylyltransferase, mitochondrial (TAM41, P53230); Phosphatidylglycerophosphatase GEP4, mitochondrial (GEP4, P38812); Protein UPS1, mitochondrial (UPS1, Q05776); Mitochondrial distribution and morphology protein 34 (MDM34, P53083); Phosphatidate cytidylyltransferase (CDS1, P38221); Mitochondrial distribution and morphology protein 35 (MDM35, O60200); Maintenance of mitochondrial morphology protein 1 (MMM1, P41800); Mitochondrial distribution and morphology protein 10 (MDM10, P18409); Mitochondrial distribution and morphology protein 12 (MDM12, Q92328); Cardiolipin synthase (CMP-forming) (CRD1, Q07560); lipase Cldp1 (CENPK1137D_3078, N1P9W4); transacylase Taz1p (CENPK1137D_1833, N1NWI7)

## Metabolites
(2E)-Hexadecenoyl-CoA; 1-MLCL(0:0/16:0/16:0/16:0); 1-palmitoylglycerol 3-phosphate; 2-MLCL(16:0/16:0/16:0/0:0); CDP-DG(10:0/12:0); CDP-DG(23:1(11Z)/27:0); CL(10:0/12:0/23:1(11Z)/27:0); Coenzyme A; Cytidine monophosphate; Cytidine triphosphate; Glycerol 3-phosphate; Glycerone phosphate; Hydrogen Ion; NADP; NADPH; PA(10:0/12:0); PG(16:0/16:0); PGP(16:0/16:0); Palmityl-CoA; Phosphate; Pyrophosphate; Water

## References
PMID 8196651, PMID 7961476, PMID 15210723, PMID 7476212, PMID 8789261, PMID 9169874, PMID 11544256, PMID 8196765, PMID 24374639, PMID 7608137, PMID 1332308, PMID 8972579, PMID 8203164